AGORA2 Bacteroides fragilis CL07T12C05: Aminosugar metabolism
Organism: Bacteroides fragilis CL07T12C05
22 reactions and 84 genes.

reaction | equation | compartment | EC | gene rule | PMID
AHEXASE3: Hexosaminidase | N,N-diacetylchitobiose + H2O <=> 2 N-acetyl-D-glucosamine | cytosol | 3.2.1.52 | HMPREF1056_RS03615 or WP_005796652.1 or WP_005794246.1 or HMPREF1056_RS19875 or HMPREF1056_RS06500 or HMPREF1056_RS19095 or HMPREF1056_RS03580 or WP_005798841.1 or HMPREF1056_RS11255 or HMPREF1056_RS19100 or HMPREF1056_RS06550 or WP_005798854.1 or WP_005798046.1 or HMPREF1056_RS13690 or HMPREF1056_RS13700 or WP_005795925.1 or HMPREF1056_RS03630 or HMPREF1056_RS13720 or HMPREF1056_RS06115 or HMPREF1056_RS18355 or HMPREF1056_RS16950 | -
ACGAM2E: N-Acetylglucosamine 2-Epimerase | N-acetyl-D-glucosamine <=> N-acetyl-D-mannosamine | cytosol | 5.1.3.8 | HMPREF1056_RS13805 or HMPREF1056_RS17780 or HMPREF1056_RS06520 or WP_005786613.1 or WP_005798057.1 | -
ACNAMS: N-acetylneuraminate synthase | N-acetyl-D-mannosamine + H2O + Phosphoenolpyruvate => N-acetylneuraminate + phosphate | cytosol | 2.5.1.56, 4.1.3.19 | HMPREF1056_RS05485 or WP_005798411.1 | -
ACNML: N-Acetylneuraminate lyase | N-acetylneuraminate => N-acetyl-D-mannosamine + Pyruvate | cytosol | 4.1.3.3 | (WP_032535276.1 or HMPREF1056_RS13810 or HMPREF1056_RS05365 or WP_005786611.1 or HMPREF1056_RS06515 or WP_005791099.1) or (HMPREF1056_RS06515 or WP_005791099.1 or WP_005786611.1 or HMPREF1056_RS05365 or HMPREF1056_RS13810 or WP_032535276.1) | -
AMANK: N-Acetyl-D-Mannosamine Kinase | N-acetyl-D-mannosamine + ATP => N-acetyl-D-mannosamine 6-phosphate(2-) + ADP + H+ | cytosol | 2.7.1.60 | - | -
AMANAPEr: N-acetylmannosamine 6-phosphate epimerase | N-acetyl-D-mannosamine 6-phosphate(2-) <=> N-acetyl-D-glucosamine 6-phosphate(2-) | cytosol | 5.1.3.9 | - | -
AGDC: N-Acetylglucosamine-6-Phosphate Deacetylase | N-acetyl-D-glucosamine 6-phosphate(2-) + H2O => Acetate + D-Glucosamine 6-phosphate | cytosol | 3.5.1.25 | WP_005788940.1 or HMPREF1056_RS04280 or HMPREF1056_RS05195 or WP_005788533.1 | -
G6PDA: Glucosamine-6-Phosphate Deaminase | D-Glucosamine 6-phosphate + H2O => D-Fructose 6-phosphate + Ammonium | cytosol | 3.5.99.6 | HMPREF1056_RS17185 or WP_005788942.1 or HMPREF1056_RS04275 or WP_005775719.1 | -
GF6PTA: Glutamine-Fructose-6-Phosphate Transaminase | D-Fructose 6-phosphate + L-glutamine => D-Glucosamine 6-phosphate + L-glutamate | cytosol | 2.6.1.16 | 997883.3.2942.peg | -
UAG2EMA: UDP-N-acetyl-D-glucosamine 2-epimerase (Hydrolysis) | H2O + UDP-N-acetyl-alpha-D-glucosamine(2-) <=> N-acetyl-D-mannosamine + H+ + UDP | cytosol | 3.2.1.183, 5.1.3.14, 5.1.3.7 | WP_005795845.1 or HMPREF1056_RS02630 or WP_032535108.1 or WP_005786937.1 or WP_005797197.1 or WP_005798408.1 or HMPREF1056_RS16650 or HMPREF1056_RS05490 or HMPREF1056_RS13050 or HMPREF1056_RS13260 or WP_005799504.1 or HMPREF1056_RS16610 | -
CMPSAS: CMP Sialic Acid Synthase | N-acetylneuraminate + CTP => CMP-N-acetyl-beta-neuraminate(2-) + Diphosphate | cytosol | 2.7.7.43 | HMPREF1056_RS06505 or HMPREF1056_RS13715 or HMPREF1056_RS00705 | -
ACGAMH: N-Acetyl-D-glucosamine amidohydrolase | N-acetyl-D-glucosamine + H2O => Acetate + D-Glucosamine | cytosol | - | HMPREF1056_RS17540 | -
HEX10: Hexokinase (D-Glucosamine:ATP) | ATP + D-Glucosamine => ADP + D-Glucosamine 6-phosphate + H+ | cytosol | 2.7.1.1, 2.7.1.8 | - | -
CDPGHL: CDPglucose 4,6-hydro-lyase | CDPglucose => CDP-4-dehydro-6-deoxy-D-glucose + H2O | cytosol | 4.2.1.45 | HMPREF1056_RS08695 or (HMPREF1056_RS00970 or WP_005797645.1) | -
G4E: UDPglucosamine 4-epimerase | UDP-glucosamine <=> UDP-galactosamine | cytosol | - | WP_005788150.1 or HMPREF1056_RS08630 or HMPREF1056_RS08750 or HMPREF1056_RS13220 or HMPREF1056_RS0122480 or WP_005795847.1 or HMPREF1056_RS08700 or HMPREF1056_RS14515 or WP_005788767.1 or HMPREF1056_RS05560 | -
UAGDP: UDP-N-Acetylglucosamine Diphosphorylase | N-Acetyl-D-glucosamine 1-phosphate + H+ + UTP => Diphosphate + UDP-N-acetyl-alpha-D-glucosamine(2-) | cytosol | 2.7.7.23 | 997883.3.2968_5_4.peg | -
UAG2E: UDP-N-acetylglucosamine 2-epimerase | UDP-N-acetyl-alpha-D-glucosamine(2-) <=> UDP-N-acetyl-D-mannosamine | cytosol | 5.1.3.14 | WP_005797197.1 or WP_005786937.1 or WP_032535108.1 or WP_005795845.1 or HMPREF1056_RS02630 or HMPREF1056_RS16610 or WP_005799504.1 or HMPREF1056_RS13050 or HMPREF1056_RS13260 or HMPREF1056_RS16650 or WP_005798408.1 or HMPREF1056_RS05490 | -
UACMAMAT: beta-1,4-N-acetylmannosaminyltransferase | UDP-N-acetyl-D-mannosamine + Undecaprenyl diphospho N-acetyl-glucosamine <=> N-Acetyl-beta-D-mannosaminyl-1,4-N-acetyl-D- glucosaminyldiphosphoundecaprenol + H+ + UDP | cytosol | 2.4.1.187 | HMPREF1056_RS04935 | -
UACMAMO: UDP-N-acetyl-D-mannosamine oxidoreductase | H2O + 2 NAD+ + UDP-N-acetyl-D-mannosamine => 3 H+ + 2 NADH + UDP-N-acetyl-D-mannosaminouronate | cytosol | 1.1.1.336 | WP_005795861.1 or HMPREF1056_RS16655 or WP_005791918.1 or HMPREF1056_RS02635 | -
UAG4E: UDP-N-Acetylglucosamine 4-Epimerase | UDP-N-acetyl-alpha-D-glucosamine(2-) <=> UDP-N-acetyl-D-galactosamine(2-) | cytosol | 5.1.3.7 | WP_005788150.1 or HMPREF1056_RS08630 or HMPREF1056_RS08750 or WP_005795847.1 or HMPREF1056_RS0122480 or HMPREF1056_RS13220 or WP_005788767.1 or HMPREF1056_RS14515 or HMPREF1056_RS08700 or HMPREF1056_RS05560 | -
UAGAAT: UDP-N-acetylglucosamine acyltransferase | (R)-3-Hydroxytetradecanoyl-[acyl-carrier protein] + UDP-N-acetyl-alpha-D-glucosamine(2-) <=> acyl carrier protein + UDP-3-O-(3-hydroxytetradecanoyl)-N-acetylglucosamine | cytosol | 2.3.1.129 | HMPREF1056_RS17545 or WP_005783787.1 or HMPREF1056_RS20705 or WP_005785118.1 | -
UAGCVT_r: UDP-N-acetylglucosamine 1-carboxyvinyltransferase (EC 2.5.1.7) | Phosphoenolpyruvate + UDP-N-acetyl-alpha-D-glucosamine(2-) <=> phosphate + UDP-N-acetyl-3-O-(1-carboxyvinyl)-D-glucosamine | cytosol | 2.5.1.7 | WP_005790583.1 or HMPREF1056_RS07055 | -

Genes: HMPREF1056_RS13805, HMPREF1056_RS17780, HMPREF1056_RS06520, WP_005786613.1, WP_005798057.1, HMPREF1056_RS17540, HMPREF1056_RS05485, WP_005798411.1, WP_032535276.1, HMPREF1056_RS13810, HMPREF1056_RS05365, WP_005786611.1, HMPREF1056_RS06515, WP_005791099.1, WP_005788940.1, HMPREF1056_RS04280, HMPREF1056_RS05195, WP_005788533.1, HMPREF1056_RS03615, WP_005796652.1, WP_005794246.1, HMPREF1056_RS19875, HMPREF1056_RS06500, HMPREF1056_RS19095, HMPREF1056_RS03580, WP_005798841.1, HMPREF1056_RS11255, HMPREF1056_RS19100, HMPREF1056_RS06550, WP_005798854.1, WP_005798046.1, HMPREF1056_RS13690, HMPREF1056_RS13700, WP_005795925.1, HMPREF1056_RS03630, HMPREF1056_RS13720, HMPREF1056_RS06115, HMPREF1056_RS18355, HMPREF1056_RS16950, HMPREF1056_RS08695, HMPREF1056_RS00970, WP_005797645.1, HMPREF1056_RS06505, HMPREF1056_RS13715, HMPREF1056_RS00705, WP_005788150.1, HMPREF1056_RS08630, HMPREF1056_RS08750, HMPREF1056_RS13220, HMPREF1056_RS0122480, WP_005795847.1, HMPREF1056_RS08700, HMPREF1056_RS14515, WP_005788767.1, HMPREF1056_RS05560, HMPREF1056_RS17185, WP_005788942.1, HMPREF1056_RS04275, WP_005775719.1, 997883.3.2942.peg, HMPREF1056_RS04935, WP_005795861.1, HMPREF1056_RS16655, WP_005791918.1, HMPREF1056_RS02635, WP_005797197.1, WP_005786937.1, WP_032535108.1, WP_005795845.1, HMPREF1056_RS02630, HMPREF1056_RS16610, WP_005799504.1, HMPREF1056_RS13050, HMPREF1056_RS13260, HMPREF1056_RS16650, WP_005798408.1, HMPREF1056_RS05490, HMPREF1056_RS17545, WP_005783787.1, HMPREF1056_RS20705, WP_005785118.1, WP_005790583.1, HMPREF1056_RS07055, 997883.3.2968_5_4.peg